A KEGG organism pathway
Organism: Bacillus cereus F837/76 (Prokaryotes > Bacteria > Bacilli > Bacillus)
Derived from the reference map by orthology, which does not show that the pathway is active here.

## Genes
bcf_00565: Serine acetyltransferase [K00640; EC 2.3.1.30]
bcf_26020: Undecaprenyl-phosphate N-acetylglucosaminyl 1-phosphate transferase [K02851; EC 2.7.8.33, 2.7.8.35]
bcf_04575: alginate O-acetyltransferase complex protein AlgI [K19294]

Name of this pathway: Exopolysaccharide biosynthesis - Bacillus cereus F837/76
KEGG pathway bcf00543
Class: Metabolism > Glycan biosynthesis and metabolism
